Transport in an organism or community that the file does not name (part 53 of 70)
Subsystem of HepG2_ecModel_batch_MEM (SysBioChalmers/EnzymeConstrained_humanModels), a genome-scale metabolic model of an organism or community that the file does not name. It holds 16366 reactions and 2060 genes.
The model file names no subsystems; reactions are grouped by the subsystem or pathway that their identifiers have in BiGG, VMH, KEGG or MetaCyc, so a group may be only a fragment of its pathway.

- 3.15836e-07 prot_Q9Y3D8 [extracellular] + pmet_HMR_4002_REV [cytosol] → 2 ADP [cytosol]. (reversible) (No2), no gene assigned.
- 3.15836e-07 prot_Q9Y3D8 [extracellular] + pmet_HMR_4004_REV [mitochondria] → 2 ADP [mitochondria]. (reversible) (No2), no gene assigned.
- 3.15836e-07 prot_Q9Y3D8 [extracellular] + pmet_HMR_4480_REV [cytosol] → ADP [cytosol] + dADP [cytosol]. (reversible) (No3), no gene assigned.
- 75.713 prot_pool [peroxisome] → prot_Q9Y3L3 [extracellular]. draw_prot_Q9Y3L3, encoded by SH3BP1.
- pmet_HMR_4064 [cytosol] + 0.000182749 prot_Q9Y3L3 [extracellular] → Pi [cytosol] + pyridoxal [cytosol]. (No1), no gene assigned.
- 124.967 prot_pool [peroxisome] → prot_Q9Y3M8 [extracellular]. draw_prot_Q9Y3M8, encoded by STARD13.
- pmet_HMR_1924 [cytosol] + 9.67867e-06 prot_Q9Y3M8 [extracellular] → cholesterol-STAR [cytosol]. (No2), no gene assigned.
- 242.675 prot_pool [peroxisome] → prot_Q9Y3S1 [extracellular]. draw_prot_Q9Y3S1, encoded by WNK2.
- pmet_HMR_9577 [cytosol] + 1.73611 prot_Q9Y3S1 [extracellular] → ADP [cytosol] + phosphoprotein [cytosol]. (No208), no gene assigned.
- 69.1976 prot_pool [peroxisome] → prot_Q9Y463 [extracellular]. draw_prot_Q9Y463, encoded by DYRK1B.
- pmet_HMR_7617 [cytosol] + 5.29101e-05 prot_Q9Y463 [extracellular] → tyrosine-phosphate [cytosol] + ADP [cytosol]. (No17), no gene assigned.
- 5.29101e-05 prot_Q9Y463 [extracellular] + pmet_HMR_9577 [cytosol] → ADP [cytosol] + phosphoprotein [cytosol]. (No72), no gene assigned.
- 98.0812 prot_pool [peroxisome] → prot_Q9Y487 [extracellular]. draw_prot_Q9Y487, encoded by ATP6V0A2.
- pmet_HMR_6916 [mitochondria] + 1.16713e-06 prot_Q9Y487 [extracellular] → ATP [mitochondria] + 4 H+ [mitochondria] + H2O [mitochondria]. (No127), no gene assigned.
- 162.768 prot_pool [peroxisome] → prot_Q9Y4B4 [extracellular]. draw_prot_Q9Y4B4, encoded by RAD54L2.
- pmet_HMR_6916 [mitochondria] + 8.16993e-06 prot_Q9Y4B4 [extracellular] → ATP [mitochondria] + 4 H+ [mitochondria] + H2O [mitochondria]. (No105), no gene assigned.
- 57.8569 prot_pool [peroxisome] → prot_Q9Y4C5 [extracellular]. draw_prot_Q9Y4C5, encoded by CHST2.
- pmet_HMR_7339 [Golgi apparatus] + 0.000534188 prot_Q9Y4C5 [extracellular] → keratan sulfate I biosynthesis, precursor 5 [Golgi apparatus] + PAP [Golgi apparatus]. (No3), no gene assigned.
- 0.000534188 prot_Q9Y4C5 [extracellular] + pmet_HMR_7342 [Golgi apparatus] → keratan sulfate I biosynthesis, precursor 8 [Golgi apparatus] + PAP [Golgi apparatus]. (No3), no gene assigned.
- 0.000534188 prot_Q9Y4C5 [extracellular] + pmet_HMR_7345 [Golgi apparatus] → keratan sulfate I biosynthesis, precursor 11 [Golgi apparatus] + PAP [Golgi apparatus]. (No3), no gene assigned.
- 0.000534188 prot_Q9Y4C5 [extracellular] + pmet_HMR_7348 [Golgi apparatus] → keratan sulfate I biosynthesis, precursor 14 [Golgi apparatus] + PAP [Golgi apparatus]. (No3), no gene assigned.
- 0.000534188 prot_Q9Y4C5 [extracellular] + pmet_HMR_7351 [Golgi apparatus] → keratan sulfate I biosynthesis, precursor 17 [Golgi apparatus] + PAP [Golgi apparatus]. (No3), no gene assigned.
- 0.000534188 prot_Q9Y4C5 [extracellular] + pmet_HMR_7354 [Golgi apparatus] → keratan sulfate I biosynthesis, precursor 20 [Golgi apparatus] + PAP [Golgi apparatus]. (No3), no gene assigned.
- 0.000534188 prot_Q9Y4C5 [extracellular] + pmet_HMR_7357 [Golgi apparatus] → keratan sulfate I biosynthesis, precursor 23 [Golgi apparatus] + PAP [Golgi apparatus]. (No3), no gene assigned.
- 0.000534188 prot_Q9Y4C5 [extracellular] + pmet_HMR_7360 [Golgi apparatus] → keratan sulfate I biosynthesis, precursor 26 [Golgi apparatus] + PAP [Golgi apparatus]. (No3), no gene assigned.
- 0.000534188 prot_Q9Y4C5 [extracellular] + pmet_HMR_7363 [Golgi apparatus] → keratan sulfate I biosynthesis, precursor 29 [Golgi apparatus] + PAP [Golgi apparatus]. (No3), no gene assigned.
- 0.000534188 prot_Q9Y4C5 [extracellular] + pmet_HMR_7366 [Golgi apparatus] → keratan sulfate I biosynthesis, precursor 32 [Golgi apparatus] + PAP [Golgi apparatus]. (No3), no gene assigned.
- 0.000534188 prot_Q9Y4C5 [extracellular] + pmet_HMR_7369 [Golgi apparatus] → keratan sulfate I biosynthesis, precursor 35 [Golgi apparatus] + PAP [Golgi apparatus]. (No3), no gene assigned.
- 0.000534188 prot_Q9Y4C5 [extracellular] + pmet_HMR_7447 [Golgi apparatus] → keratan sulfate II biosynthesis, precursor 6 [Golgi apparatus] + PAP [Golgi apparatus]. (No3), no gene assigned.
- 0.000534188 prot_Q9Y4C5 [extracellular] + pmet_HMR_7450 [Golgi apparatus] → keratan sulfate II biosynthesis, precursor 9 [Golgi apparatus] + PAP [Golgi apparatus]. (No3), no gene assigned.
- 0.000534188 prot_Q9Y4C5 [extracellular] + pmet_HMR_7476 [Golgi apparatus] → keratan sulfate II (core 4-linked), biosynthesis, precursor 6 [Golgi apparatus] + PAP [Golgi apparatus]. (No3), no gene assigned.
- 0.000534188 prot_Q9Y4C5 [extracellular] + pmet_HMR_7479 [Golgi apparatus] → keratan sulfate II (core 4-linked), biosynthesis, precursor 9 [Golgi apparatus] + PAP [Golgi apparatus]. (No3), no gene assigned.
- 114.951 prot_pool [peroxisome] → prot_Q9Y4D2 [extracellular]. draw_prot_Q9Y4D2, encoded by DAGLA.
- 4.2735e-08 prot_Q9Y4D2 [extracellular] + pmet_HMR_0665 [cytosol] → 1,2-diacylglycerol-LD-TAG pool [cytosol] + fatty acid-LD-TG3 pool [cytosol]. (No3), no gene assigned.
- 4.2735e-08 prot_Q9Y4D2 [extracellular] + pmet_HMR_0667 [cytosol] → 1-acylglycerol-LD-TG1 pool [cytosol] + fatty acid-LD-TG2 pool [cytosol]. (No3), no gene assigned.
- 4.2735e-08 prot_Q9Y4D2 [extracellular] + pmet_HMR_0668 [cytosol] → 1-acylglycerol-LD-PI pool [cytosol] + fatty acid-LD-PI pool [cytosol]. (No3), no gene assigned.
- 4.2735e-08 prot_Q9Y4D2 [extracellular] + pmet_HMR_0669 [cytosol] → 1-acylglycerol-LD-PC pool [cytosol] + fatty acid-LD-PC pool [cytosol]. (No3), no gene assigned.
- 4.2735e-08 prot_Q9Y4D2 [extracellular] + pmet_HMR_0670 [cytosol] → 1-acylglycerol-LD-PE pool [cytosol] + fatty acid-LD-PE pool [cytosol]. (No3), no gene assigned.
- 4.2735e-08 prot_Q9Y4D2 [extracellular] + pmet_HMR_0671 [cytosol] → 1-acylglycerol-LD-PS pool [cytosol] + fatty acid-LD-PS pool [cytosol]. (No3), no gene assigned.
- 4.2735e-08 prot_Q9Y4D2 [extracellular] + pmet_HMR_0672 [cytosol] → 1-acylglycerol-LD-SM pool [cytosol] + fatty acid-LD-SM pool [cytosol]. (No3), no gene assigned.
- 4.2735e-08 prot_Q9Y4D2 [extracellular] + pmet_HMR_6636 [cytosol] → fatty acid-retinol pool [cytosol] + retinol [cytosol]. (No3), no gene assigned.
- 4.2735e-08 prot_Q9Y4D2 [extracellular] + pmet_HMR_0664 [cytosol] → TAG-LD pool [endoplasmic reticulum]. (No1), no gene assigned.
- 4.2735e-08 prot_Q9Y4D2 [extracellular] + pmet_HMR_0664_REV [endoplasmic reticulum] → TAG-LD pool [cytosol]. (reversible) (No1), no gene assigned.
- 95.039 prot_pool [peroxisome] → prot_Q9Y4K4 [extracellular]. draw_prot_Q9Y4K4, encoded by MAP4K5.
- pmet_HMR_9577 [cytosol] + 1.73611 prot_Q9Y4K4 [extracellular] → ADP [cytosol] + phosphoprotein [cytosol]. (No8), no gene assigned.
- 17.0245 prot_pool [peroxisome] → prot_Q9Y530 [extracellular]. draw_prot_Q9Y530, encoded by OARD1.
- pmet_HMR_5336 [cytosol] + 1.66135e-07 prot_Q9Y530 [extracellular] → glutamate [cytosol] + glycine [cytosol] + S-[2-carboxy-1-(1H-imidazol-4-yl)ethyl]-L-cysteine [cytosol]. (No6), no gene assigned.
- 1.66135e-07 prot_Q9Y530 [extracellular] + pmet_HMR_5339 [cytosol] → acetate [cytosol] + S-[2-carboxy-1-(1H-imidazol-4-yl)ethyl]-L-cysteine [cytosol]. (No6), no gene assigned.
- 1.66135e-07 prot_Q9Y530 [extracellular] + pmet_HMR_5340 [cytosol] → NH4+ [cytosol] + S-[2-carboxy-1-(1H-imidazol-4-yl)ethyl]-3-thiolactate [cytosol]. (No6), no gene assigned.
- 1.66135e-07 prot_Q9Y530 [extracellular] + pmet_HMR_5336_REV [cytosol] → 2 H+ [cytosol] + H2O [cytosol] + S-[2-carboxy-1-(1H-imidazol-4-yl)ethyl]glutathione [cytosol]. (reversible) (No6), no gene assigned.
- 5.86029e-06 prot_Q9Y530 [extracellular] + pmet_HMR_5339_REV [cytosol] → H2O [cytosol] + N-acetyl-S-[2-carboxy-1-(1H-imidazol-4-yl)ethyl]-L-cysteine [cytosol]. (reversible) (No6), no gene assigned.
- 22.9176 prot_pool [peroxisome] → prot_Q9Y535 [extracellular]. draw_prot_Q9Y535, encoded by POLR3H.
- pmet_HMR_4385 [cytosol] + 6.31313e-05 prot_Q9Y535 [extracellular] → mannose-1-phosphate [cytosol]. (No1), no gene assigned.
- 104.399 prot_pool [peroxisome] → prot_Q9Y5B0 [extracellular]. draw_prot_Q9Y5B0, encoded by CTDP1.
- pmet_HMR_9578 [cytosol] + 1.63399e-06 prot_Q9Y5B0 [extracellular] → [protein] [cytosol] + Pi [cytosol]. (No3), no gene assigned.
- 42.4913 prot_pool [peroxisome] → prot_Q9Y5B8 [extracellular]. draw_prot_Q9Y5B8, encoded by NME7.
- pmet_HMR_4016 [cytosol] + 5.62303e-06 prot_Q9Y5B8 [extracellular] → ATP [cytosol] + GDP [cytosol]. (No3), no gene assigned.
- 5.62303e-06 prot_Q9Y5B8 [extracellular] + pmet_HMR_4018 [mitochondria] → ATP [mitochondria] + GDP [mitochondria]. (No3), no gene assigned.
- 1.98413e-07 prot_Q9Y5B8 [extracellular] + pmet_HMR_4044 [cytosol] → ATP [cytosol] + dADP [cytosol]. (No3), no gene assigned.
- 1.98413e-07 prot_Q9Y5B8 [extracellular] + pmet_HMR_4291 [cytosol] → ATP [cytosol] + IDP [cytosol]. (No3), no gene assigned.
- 1.98413e-07 prot_Q9Y5B8 [extracellular] + pmet_HMR_4420 [mitochondria] → ATP [mitochondria] + dADP [mitochondria]. (No3), no gene assigned.
- 1.98413e-07 prot_Q9Y5B8 [extracellular] + pmet_HMR_4570 [cytosol] → ATP [cytosol] + dGDP [cytosol]. (No3), no gene assigned.
- 1.98413e-07 prot_Q9Y5B8 [extracellular] + pmet_HMR_4572 [mitochondria] → ATP [mitochondria] + dGDP [mitochondria]. (No3), no gene assigned.
- 1.98413e-07 prot_Q9Y5B8 [extracellular] + pmet_HMR_4006 [cytosol] → ATP [cytosol] + UDP [cytosol]. (No3), no gene assigned.
- 1.213e-06 prot_Q9Y5B8 [extracellular] + pmet_HMR_4028 [cytosol] → ATP [cytosol] + CDP [cytosol]. (No3), no gene assigned.
- 1.213e-06 prot_Q9Y5B8 [extracellular] + pmet_HMR_4030 [mitochondria] → ATP [mitochondria] + CDP [mitochondria]. (No3), no gene assigned.
- 1.98413e-07 prot_Q9Y5B8 [extracellular] + pmet_HMR_4670 [cytosol] → ATP [cytosol] + dCDP [cytosol]. (No3), no gene assigned.
- 1.98413e-07 prot_Q9Y5B8 [extracellular] + pmet_HMR_4673 [cytosol] → ATP [cytosol] + dUDP [cytosol]. (No3), no gene assigned.
- 1.05219e-06 prot_Q9Y5B8 [extracellular] + pmet_HMR_4675 [mitochondria] → ADP [mitochondria] + dUTP [mitochondria]. (No3), no gene assigned.
- 1.98413e-07 prot_Q9Y5B8 [extracellular] + pmet_HMR_6614 [cytosol] → dATP [cytosol] + dTDP [cytosol]. (No3), no gene assigned.
- 1.98413e-07 prot_Q9Y5B8 [extracellular] + pmet_HMR_6615 [mitochondria] → dATP [mitochondria] + dTDP [mitochondria]. (No3), no gene assigned.
- 1.98413e-07 prot_Q9Y5B8 [extracellular] + pmet_HMR_6616 [nucleus] → dATP [nucleus] + dTDP [nucleus]. (No3), no gene assigned.
- 1.98413e-07 prot_Q9Y5B8 [extracellular] + pmet_HMR_4635 [cytosol] → ATP [cytosol] + dTDP [cytosol]. (No3), no gene assigned.
- 1.98413e-07 prot_Q9Y5B8 [extracellular] + pmet_HMR_7878 [cytosol] → ATP [cytosol] + dIDP [cytosol]. (No3), no gene assigned.
- 1.05219e-06 prot_Q9Y5B8 [extracellular] + pmet_HMR_4016_REV [cytosol] → ADP [cytosol] + GTP [cytosol]. (reversible) (No3), no gene assigned.
- 1.05219e-06 prot_Q9Y5B8 [extracellular] + pmet_HMR_4018_REV [mitochondria] → ADP [mitochondria] + GTP [mitochondria]. (reversible) (No3), no gene assigned.
- 1.05219e-06 prot_Q9Y5B8 [extracellular] + pmet_HMR_4044_REV [cytosol] → ADP [cytosol] + dATP [cytosol]. (reversible) (No3), no gene assigned.
- 1.05219e-06 prot_Q9Y5B8 [extracellular] + pmet_HMR_4291_REV [cytosol] → ADP [cytosol] + ITP [cytosol]. (reversible) (No3), no gene assigned.
- 1.05219e-06 prot_Q9Y5B8 [extracellular] + pmet_HMR_4570_REV [cytosol] → ADP [cytosol] + dGTP [cytosol]. (reversible) (No3), no gene assigned.
- 1.05219e-06 prot_Q9Y5B8 [extracellular] + pmet_HMR_4006_REV [cytosol] → ADP [cytosol] + UTP [cytosol]. (reversible) (No3), no gene assigned.
- 1.05219e-06 prot_Q9Y5B8 [extracellular] + pmet_HMR_4028_REV [cytosol] → ADP [cytosol] + CTP [cytosol]. (reversible) (No3), no gene assigned.
- 1.05219e-06 prot_Q9Y5B8 [extracellular] + pmet_HMR_4030_REV [mitochondria] → ADP [mitochondria] + CTP [mitochondria]. (reversible) (No3), no gene assigned.
- 1.05219e-06 prot_Q9Y5B8 [extracellular] + pmet_HMR_4670_REV [cytosol] → ADP [cytosol] + dCTP [cytosol]. (reversible) (No3), no gene assigned.
- 1.05219e-06 prot_Q9Y5B8 [extracellular] + pmet_HMR_4673_REV [cytosol] → ADP [cytosol] + dUTP [cytosol]. (reversible) (No3), no gene assigned.
- 2.08855e-05 prot_Q9Y5B8 [extracellular] + pmet_HMR_6614_REV [cytosol] → dADP [cytosol] + dTTP [cytosol]. (reversible) (No3), no gene assigned.
- 2.08855e-05 prot_Q9Y5B8 [extracellular] + pmet_HMR_6615_REV [mitochondria] → dADP [mitochondria] + dTTP [mitochondria]. (reversible) (No3), no gene assigned.
- 2.08855e-05 prot_Q9Y5B8 [extracellular] + pmet_HMR_6616_REV [nucleus] → dADP [nucleus] + dTTP [nucleus]. (reversible) (No3), no gene assigned.
- 2.08855e-05 prot_Q9Y5B8 [extracellular] + pmet_HMR_4635_REV [cytosol] → ADP [cytosol] + dTTP [cytosol]. (reversible) (No3), no gene assigned.
- 1.05219e-06 prot_Q9Y5B8 [extracellular] + pmet_HMR_7878_REV [cytosol] → ADP [cytosol] + dITP [cytosol]. (reversible) (No3), no gene assigned.
- 41.9398 prot_pool [peroxisome] → prot_Q9Y5K3 [extracellular]. draw_prot_Q9Y5K3, encoded by PCYT1B.
- pmet_HMR_0638 [cytosol] + 8.34168e-06 prot_Q9Y5K3 [extracellular] → CDP-choline [cytosol] + H+ [cytosol] + PPi [cytosol]. (No1), no gene assigned.
- 28.2625 prot_pool [peroxisome] → prot_Q9Y5K8 [extracellular]. draw_prot_Q9Y5K8, encoded by ATP6V1D.
- 53.6651 prot_pool [peroxisome] → prot_Q9Y5L3 [extracellular]. draw_prot_Q9Y5L3, encoded by ENTPD2.
- pmet_HMR_3998 [cytosol] + 0.00289352 prot_Q9Y5L3 [extracellular] → AMP [cytosol] + Pi [cytosol]. (No1), no gene assigned.
- 3.43359e-06 prot_Q9Y5L3 [extracellular] + pmet_HMR_4059 [endoplasmic reticulum] → Pi [endoplasmic reticulum] + UMP [endoplasmic reticulum]. (No1), no gene assigned.
- 70.8341 prot_pool [peroxisome] → prot_Q9Y5P4 [extracellular]. draw_prot_Q9Y5P4, encoded by COL4A3BP.
- pmet_HMR_9577 [cytosol] + 2.13675e-06 prot_Q9Y5P4 [extracellular] → ADP [cytosol] + phosphoprotein [cytosol]. (No94), no gene assigned.
- 0.000326797 prot_Q9Y5P4 [extracellular] + pmet_HMR_0730 [cytosol] → ceramide pool [endoplasmic reticulum]. (No2), no gene assigned.
- 0.000326797 prot_Q9Y5P4 [extracellular] + pmet_HMR_0730_REV [endoplasmic reticulum] → ceramide pool [cytosol]. (reversible) (No2), no gene assigned.
- 39.8341 prot_pool [peroxisome] → prot_Q9Y5P6 [extracellular]. draw_prot_Q9Y5P6, encoded by GMPPB.
- pmet_HMR_4386 [cytosol] + 1.41796e-06 prot_Q9Y5P6 [extracellular] → GDP-mannose [cytosol] + Pi [cytosol]. (No3), no gene assigned.
- 1.41796e-06 prot_Q9Y5P6 [extracellular] + pmet_HMR_4387 [cytosol] → GDP-mannose [cytosol] + PPi [cytosol]. (No2), no gene assigned.
- 65.0602 prot_pool [peroxisome] → prot_Q9Y5P8 [extracellular]. draw_prot_Q9Y5P8, encoded by PPP2R3B.
- pmet_HMR_9578 [cytosol] + 2.86074e-07 prot_Q9Y5P8 [extracellular] → [protein] [cytosol] + Pi [cytosol]. (No48), no gene assigned.
- 51.1446 prot_pool [peroxisome] → prot_Q9Y5Q0 [extracellular]. draw_prot_Q9Y5Q0, encoded by FADS3.
- pmet_HMR_2359 [cytosol] + 0.000793651 prot_Q9Y5Q0 [extracellular] → (6Z,9Z)-octadecadienoyl-CoA [cytosol] + 2 H2O [cytosol] + NADP+ [cytosol]. (No3), no gene assigned.
- 0.000793651 prot_Q9Y5Q0 [extracellular] + pmet_HMR_2365 [cytosol] → (5Z,8Z,11Z)-eicosatrienoyl-CoA [cytosol] + 2 H2O [cytosol] + NADP+ [cytosol]. (No3), no gene assigned.
- 0.000793651 prot_Q9Y5Q0 [extracellular] + pmet_HMR_2472 [cytosol] → (6Z,9Z,12Z,15Z)-octadecatetraenoyl-CoA [cytosol] + 2 H2O [cytosol] + NADP+ [cytosol]. (No3), no gene assigned.
- 0.000793651 prot_Q9Y5Q0 [extracellular] + pmet_HMR_2484 [cytosol] → (5Z,8Z,11Z,14Z,17Z)-eicosapentaenoyl-CoA [cytosol] + 2 H2O [cytosol] + NADP+ [cytosol]. (No3), no gene assigned.
- 0.000793651 prot_Q9Y5Q0 [extracellular] + pmet_HMR_2505 [cytosol] → (6Z,9Z,12Z,15Z,18Z,21Z)-tetracosahexaenoyl-CoA [cytosol] + 2 H2O [cytosol] + NAD+ [cytosol]. (No3), no gene assigned.
- 0.000793651 prot_Q9Y5Q0 [extracellular] + pmet_HMR_2368 [cytosol] → gamma-linolenoyl-CoA [cytosol] + 2 H2O [cytosol] + NADP+ [cytosol]. (No3), no gene assigned.
- 0.000793651 prot_Q9Y5Q0 [extracellular] + pmet_HMR_2380 [cytosol] → arachidonyl-CoA [cytosol] + 2 H2O [cytosol] + NADP+ [cytosol]. (No3), no gene assigned.
- 194.314 prot_pool [peroxisome] → prot_Q9Y5S2 [extracellular]. draw_prot_Q9Y5S2, encoded by CDC42BPB.
- pmet_HMR_9577 [cytosol] + 1.73611 prot_Q9Y5S2 [extracellular] → ADP [cytosol] + phosphoprotein [cytosol]. (No261), no gene assigned.
- 36.831 prot_pool [peroxisome] → prot_Q9Y5Z9 [extracellular]. draw_prot_Q9Y5Z9, encoded by UBIAD1.
- pmet_HMR_5337 [cytosol] + 2.02758e-07 prot_Q9Y5Z9 [extracellular] → S-[2-carboxy-1-(1H-imidazol-4-yl)ethyl]glutathione [cytosol]. (No4), no gene assigned.
- 2.89352e-08 prot_Q9Y5Z9 [extracellular] + pmet_HMR_5337_REV [cytosol] → GSH [cytosol] + urocanate [cytosol]. (reversible) (No4), no gene assigned.
- 55.0228 prot_pool [peroxisome] → prot_Q9Y600 [extracellular]. draw_prot_Q9Y600, encoded by CSAD.
- 40.4223 prot_pool [peroxisome] → prot_Q9Y617 [extracellular]. draw_prot_Q9Y617, encoded by PSAT1.
- 58.1801 prot_pool [peroxisome] → prot_Q9Y672 [extracellular]. draw_prot_Q9Y672, encoded by ALG6.
- 36.9458 prot_pool [peroxisome] → prot_Q9Y673 [extracellular]. draw_prot_Q9Y673, encoded by ALG5.
- 56.8205 prot_pool [peroxisome] → prot_Q9Y6A2 [extracellular]. draw_prot_Q9Y6A2, encoded by CYP46A1.
- 11.8047 prot_pool [peroxisome] → prot_Q9Y6A9 [extracellular]. draw_prot_Q9Y6A9, encoded by SPCS1.
- pmet_HMR_6978 [cytosol] + 7.01459e-10 prot_Q9Y6A9 [extracellular] → 2 H+ [cytosol] + N6,N6,N6-trimethyl-L-lysine [cytosol]. (No1), no gene assigned.
- 7.01459e-10 prot_Q9Y6A9 [extracellular] + pmet_HMR_8029 [endoplasmic reticulum] → H+ [endoplasmic reticulum] + N6,N6,N6-trimethyl-L-lysine [endoplasmic reticulum] + peptide sans lysine [endoplasmic reticulum]. (No1), no gene assigned.
- 49.3075 prot_pool [peroxisome] → prot_Q9Y6E0 [extracellular]. draw_prot_Q9Y6E0, encoded by STK24.
- pmet_HMR_9577 [cytosol] + 1.73611 prot_Q9Y6E0 [extracellular] → ADP [cytosol] + phosphoprotein [cytosol]. (No64), no gene assigned.
- 35.8179 prot_pool [peroxisome] → prot_Q9Y6J8 [extracellular]. draw_prot_Q9Y6J8, encoded by STYXL1.
- pmet_HMR_7618 [cytosol] + 2.86074e-07 prot_Q9Y6J8 [extracellular] → L-tyrosine [cytosol] + Pi [cytosol]. (No27), no gene assigned.
- 2.86074e-07 prot_Q9Y6J8 [extracellular] + pmet_HMR_9578 [cytosol] → [protein] [cytosol] + Pi [cytosol]. (No27), no gene assigned.
- 46.5531 prot_pool [peroxisome] → prot_Q9Y6K0 [extracellular]. draw_prot_Q9Y6K0, encoded by CEPT1.
- pmet_HMR_7599 [cytosol] + 0.00469755 prot_Q9Y6K0 [extracellular] → 1-alkyl-2-acylglycerophosphoethanolamine [cytosol] + CMP [cytosol]. (No1), no gene assigned.
- 0.00469755 prot_Q9Y6K0 [extracellular] + pmet_HMR_0468 [cytosol] → bile-PC pool [cytosol] + CMP [cytosol]. (No2), no gene assigned.
- 0.00469755 prot_Q9Y6K0 [extracellular] + pmet_HMR_0614 [cytosol] → CMP [cytosol] + PE-LD pool [cytosol]. (No1), no gene assigned.
- 0.00469755 prot_Q9Y6K0 [extracellular] + pmet_HMR_0615 [cytosol] → CMP [cytosol] + PE-PS-LD pool [cytosol]. (No1), no gene assigned.
- 0.00469755 prot_Q9Y6K0 [extracellular] + pmet_HMR_0625 [cytosol] → CMP [cytosol] + PC-LD pool [cytosol]. (No2), no gene assigned.
- 0.00469755 prot_Q9Y6K0 [extracellular] + pmet_HMR_7600 [cytosol] → 1-radyl-2-acyl-sn-glycero-3-phosphocholine [cytosol] + CMP [cytosol]. (No2), no gene assigned.
- 0.00469755 prot_Q9Y6K0 [extracellular] + pmet_HMR_7604 [cytosol] → CMP [cytosol] + O-1-alk-1-enyl-2-acyl-sn-glycero-3-phosphoethanolamine [cytosol]. (No1), no gene assigned.
- 0.00469755 prot_Q9Y6K0 [extracellular] + pmet_HMR_7604_REV [cytosol] → 1-alkenyl-2-acylglycerol [cytosol] + CDP-ethanolamine [cytosol]. (reversible) (No1), no gene assigned.
- 101.857 prot_pool [peroxisome] → prot_Q9Y6K1 [extracellular]. draw_prot_Q9Y6K1, encoded by DNMT3A.
- pmet_HMR_8641 [nucleus] + 0.0213675 prot_Q9Y6K1 [extracellular] → DNA-5-methylcytosine [nucleus] + H+ [nucleus] + SAH [nucleus]. (No3), no gene assigned.
- 0.0213675 prot_Q9Y6K1 [extracellular] + pmet_HMR_8640 [nucleus] → DNA-5-methylcytosine [nucleus] + H+ [nucleus] + se-adenosyl-L-selenohomocysteine [nucleus]. (No3), no gene assigned.
- 51.388 prot_pool [peroxisome] → prot_Q9Y6M4 [extracellular]. draw_prot_Q9Y6M4, encoded by CSNK1G3.
- pmet_HMR_9577 [cytosol] + 1.73611 prot_Q9Y6M4 [extracellular] → ADP [cytosol] + phosphoprotein [cytosol]. (No179), no gene assigned.
- 21.8307 prot_pool [peroxisome] → prot_Q9Y6M9 [extracellular]. draw_prot_Q9Y6M9, encoded by NDUFB9.
- pmet_HMR_6921 [mitochondria] + 2.37417e-07 prot_Q9Y6M9 [extracellular] → 4 H+ [cytosol] + NAD+ [mitochondria] + ubiquinol [mitochondria]. (No22), no gene assigned.
- 181.683 prot_pool [peroxisome] → prot_Q9Y6R4 [extracellular]. draw_prot_Q9Y6R4, encoded by MAP3K4.
- pmet_HMR_9577 [cytosol] + 0.00106838 prot_Q9Y6R4 [extracellular] → ADP [cytosol] + phosphoprotein [cytosol]. (No42), no gene assigned.
- 54.2258 prot_pool [peroxisome] → prot_Q9Y6V7 [extracellular]. draw_prot_Q9Y6V7, encoded by DDX49.
- 52.6417 prot_pool [peroxisome] → prot_Q9Y6W6 [extracellular]. draw_prot_Q9Y6W6, encoded by DUSP10.
- pmet_HMR_7618 [cytosol] + 1.07666e-06 prot_Q9Y6W6 [extracellular] → L-tyrosine [cytosol] + Pi [cytosol]. (No34), no gene assigned.
- 1.07666e-06 prot_Q9Y6W6 [extracellular] + pmet_HMR_9578 [cytosol] → [protein] [cytosol] + Pi [cytosol]. (No36), no gene assigned.
- 0.000231481 prot_O60488 [extracellular] + pmet_HMR_0405 [cytosol] → ATP [cytosol] + CoA [cytosol] + dihomo-gamma-linolenate [cytosol]. (No1), no gene assigned.
- 0.000231481 prot_O95573 [extracellular] + pmet_HMR_0405 [cytosol] → ATP [cytosol] + CoA [cytosol] + dihomo-gamma-linolenate [cytosol]. (No2), no gene assigned.
- 0.000231481 prot_O14975 [extracellular] + pmet_HMR_0405 [cytosol] → ATP [cytosol] + CoA [cytosol] + dihomo-gamma-linolenate [cytosol]. (No3), no gene assigned.
- 0.000231481 prot_P33121 [extracellular] + pmet_HMR_0405 [cytosol] → ATP [cytosol] + CoA [cytosol] + dihomo-gamma-linolenate [cytosol]. (No4), no gene assigned.
- 0.000231481 prot_Q9UKU0 [extracellular] + pmet_HMR_0405 [cytosol] → ATP [cytosol] + CoA [cytosol] + dihomo-gamma-linolenate [cytosol]. (No5), no gene assigned.
- 0.000231481 prot_Q9ULC5 [extracellular] + pmet_HMR_0405 [cytosol] → ATP [cytosol] + CoA [cytosol] + dihomo-gamma-linolenate [cytosol]. (No6), no gene assigned.
- 0.000231481 prot_O60488 [extracellular] + pmet_HMR_0409 [cytosol] → arachidonate [cytosol] + ATP [cytosol] + CoA [cytosol]. (No1), no gene assigned.
- 0.000231481 prot_O95573 [extracellular] + pmet_HMR_0409 [cytosol] → arachidonate [cytosol] + ATP [cytosol] + CoA [cytosol]. (No2), no gene assigned.
- 0.000231481 prot_O14975 [extracellular] + pmet_HMR_0409 [cytosol] → arachidonate [cytosol] + ATP [cytosol] + CoA [cytosol]. (No3), no gene assigned.
- 0.000231481 prot_P33121 [extracellular] + pmet_HMR_0409 [cytosol] → arachidonate [cytosol] + ATP [cytosol] + CoA [cytosol]. (No4), no gene assigned.
- 0.000231481 prot_Q9UKU0 [extracellular] + pmet_HMR_0409 [cytosol] → arachidonate [cytosol] + ATP [cytosol] + CoA [cytosol]. (No5), no gene assigned.
- 0.000231481 prot_Q9ULC5 [extracellular] + pmet_HMR_0409 [cytosol] → arachidonate [cytosol] + ATP [cytosol] + CoA [cytosol]. (No6), no gene assigned.
- 0.000231481 prot_O60488 [extracellular] + pmet_HMR_0413 [cytosol] → adrenic acid [cytosol] + ATP [cytosol] + CoA [cytosol]. (No1), no gene assigned.
- 0.000231481 prot_O95573 [extracellular] + pmet_HMR_0413 [cytosol] → adrenic acid [cytosol] + ATP [cytosol] + CoA [cytosol]. (No2), no gene assigned.
- 0.000231481 prot_O14975 [extracellular] + pmet_HMR_0413 [cytosol] → adrenic acid [cytosol] + ATP [cytosol] + CoA [cytosol]. (No3), no gene assigned.
- 0.000231481 prot_P33121 [extracellular] + pmet_HMR_0413 [cytosol] → adrenic acid [cytosol] + ATP [cytosol] + CoA [cytosol]. (No4), no gene assigned.
- 0.000231481 prot_Q9UKU0 [extracellular] + pmet_HMR_0413 [cytosol] → adrenic acid [cytosol] + ATP [cytosol] + CoA [cytosol]. (No5), no gene assigned.
- 0.000231481 prot_Q9ULC5 [extracellular] + pmet_HMR_0413 [cytosol] → adrenic acid [cytosol] + ATP [cytosol] + CoA [cytosol]. (No6), no gene assigned.
- 0.00957854 prot_O60488 [extracellular] + pmet_HMR_0417 [cytosol] → (9Z,12Z,15Z,18Z)-tetracosatetraenoyl-CoA [cytosol] + AMP [cytosol] + PPi [cytosol]. (No1), no gene assigned.
- 0.00957854 prot_O95573 [extracellular] + pmet_HMR_0417 [cytosol] → (9Z,12Z,15Z,18Z)-tetracosatetraenoyl-CoA [cytosol] + AMP [cytosol] + PPi [cytosol]. (No2), no gene assigned.
- 0.00957854 prot_O14975 [extracellular] + pmet_HMR_0417 [cytosol] → (9Z,12Z,15Z,18Z)-tetracosatetraenoyl-CoA [cytosol] + AMP [cytosol] + PPi [cytosol]. (No3), no gene assigned.
- 0.00957854 prot_P33121 [extracellular] + pmet_HMR_0417 [cytosol] → (9Z,12Z,15Z,18Z)-tetracosatetraenoyl-CoA [cytosol] + AMP [cytosol] + PPi [cytosol]. (No4), no gene assigned.
- 0.00957854 prot_Q9UKU0 [extracellular] + pmet_HMR_0417 [cytosol] → (9Z,12Z,15Z,18Z)-tetracosatetraenoyl-CoA [cytosol] + AMP [cytosol] + PPi [cytosol]. (No5), no gene assigned.
- 0.00957854 prot_Q9ULC5 [extracellular] + pmet_HMR_0417 [cytosol] → (9Z,12Z,15Z,18Z)-tetracosatetraenoyl-CoA [cytosol] + AMP [cytosol] + PPi [cytosol]. (No6), no gene assigned.
- 0.00957854 prot_O60488 [extracellular] + pmet_HMR_0421 [cytosol] → (6Z,9Z,12Z,15Z,18Z)-tetracosapentaenoyl-CoA [cytosol] + AMP [cytosol] + PPi [cytosol]. (No1), no gene assigned.
- 0.00957854 prot_O95573 [extracellular] + pmet_HMR_0421 [cytosol] → (6Z,9Z,12Z,15Z,18Z)-tetracosapentaenoyl-CoA [cytosol] + AMP [cytosol] + PPi [cytosol]. (No2), no gene assigned.
- 0.00957854 prot_O14975 [extracellular] + pmet_HMR_0421 [cytosol] → (6Z,9Z,12Z,15Z,18Z)-tetracosapentaenoyl-CoA [cytosol] + AMP [cytosol] + PPi [cytosol]. (No3), no gene assigned.
- 0.00957854 prot_P33121 [extracellular] + pmet_HMR_0421 [cytosol] → (6Z,9Z,12Z,15Z,18Z)-tetracosapentaenoyl-CoA [cytosol] + AMP [cytosol] + PPi [cytosol]. (No4), no gene assigned.
- 0.00957854 prot_Q9UKU0 [extracellular] + pmet_HMR_0421 [cytosol] → (6Z,9Z,12Z,15Z,18Z)-tetracosapentaenoyl-CoA [cytosol] + AMP [cytosol] + PPi [cytosol]. (No5), no gene assigned.
- 0.00957854 prot_Q9ULC5 [extracellular] + pmet_HMR_0421 [cytosol] → (6Z,9Z,12Z,15Z,18Z)-tetracosapentaenoyl-CoA [cytosol] + AMP [cytosol] + PPi [cytosol]. (No6), no gene assigned.
- 0.00957854 prot_O60488 [extracellular] + pmet_HMR_0425 [cytosol] → (4Z,7Z,10Z,13Z,16Z)-docosapentaenoyl-CoA [cytosol] + AMP [cytosol] + PPi [cytosol]. (No1), no gene assigned.
- 0.00957854 prot_O95573 [extracellular] + pmet_HMR_0425 [cytosol] → (4Z,7Z,10Z,13Z,16Z)-docosapentaenoyl-CoA [cytosol] + AMP [cytosol] + PPi [cytosol]. (No2), no gene assigned.
- 0.00957854 prot_O14975 [extracellular] + pmet_HMR_0425 [cytosol] → (4Z,7Z,10Z,13Z,16Z)-docosapentaenoyl-CoA [cytosol] + AMP [cytosol] + PPi [cytosol]. (No3), no gene assigned.
- 0.00957854 prot_P33121 [extracellular] + pmet_HMR_0425 [cytosol] → (4Z,7Z,10Z,13Z,16Z)-docosapentaenoyl-CoA [cytosol] + AMP [cytosol] + PPi [cytosol]. (No4), no gene assigned.
- 0.00957854 prot_Q9UKU0 [extracellular] + pmet_HMR_0425 [cytosol] → (4Z,7Z,10Z,13Z,16Z)-docosapentaenoyl-CoA [cytosol] + AMP [cytosol] + PPi [cytosol]. (No5), no gene assigned.
- 0.00957854 prot_Q9ULC5 [extracellular] + pmet_HMR_0425 [cytosol] → (4Z,7Z,10Z,13Z,16Z)-docosapentaenoyl-CoA [cytosol] + AMP [cytosol] + PPi [cytosol]. (No6), no gene assigned.
- 0.00957854 prot_O60488 [extracellular] + pmet_HMR_0429 [cytosol] → (11Z,14Z)-eicosadienoyl-CoA [cytosol] + AMP [cytosol] + PPi [cytosol]. (No1), no gene assigned.
- 0.00957854 prot_O95573 [extracellular] + pmet_HMR_0429 [cytosol] → (11Z,14Z)-eicosadienoyl-CoA [cytosol] + AMP [cytosol] + PPi [cytosol]. (No2), no gene assigned.
- 0.00957854 prot_O14975 [extracellular] + pmet_HMR_0429 [cytosol] → (11Z,14Z)-eicosadienoyl-CoA [cytosol] + AMP [cytosol] + PPi [cytosol]. (No3), no gene assigned.
- 0.00957854 prot_P33121 [extracellular] + pmet_HMR_0429 [cytosol] → (11Z,14Z)-eicosadienoyl-CoA [cytosol] + AMP [cytosol] + PPi [cytosol]. (No4), no gene assigned.
- 0.00957854 prot_Q9UKU0 [extracellular] + pmet_HMR_0429 [cytosol] → (11Z,14Z)-eicosadienoyl-CoA [cytosol] + AMP [cytosol] + PPi [cytosol]. (No5), no gene assigned.
- 0.00957854 prot_Q9ULC5 [extracellular] + pmet_HMR_0429 [cytosol] → (11Z,14Z)-eicosadienoyl-CoA [cytosol] + AMP [cytosol] + PPi [cytosol]. (No6), no gene assigned.
- 0.00957854 prot_O60488 [extracellular] + pmet_HMR_0433 [cytosol] → (13Z,16Z)-docosadienoyl-CoA [cytosol] + AMP [cytosol] + PPi [cytosol]. (No1), no gene assigned.
- 0.00957854 prot_O95573 [extracellular] + pmet_HMR_0433 [cytosol] → (13Z,16Z)-docosadienoyl-CoA [cytosol] + AMP [cytosol] + PPi [cytosol]. (No2), no gene assigned.
- 0.00957854 prot_O14975 [extracellular] + pmet_HMR_0433 [cytosol] → (13Z,16Z)-docosadienoyl-CoA [cytosol] + AMP [cytosol] + PPi [cytosol]. (No3), no gene assigned.
- 0.00957854 prot_P33121 [extracellular] + pmet_HMR_0433 [cytosol] → (13Z,16Z)-docosadienoyl-CoA [cytosol] + AMP [cytosol] + PPi [cytosol]. (No4), no gene assigned.
- 0.00957854 prot_Q9UKU0 [extracellular] + pmet_HMR_0433 [cytosol] → (13Z,16Z)-docosadienoyl-CoA [cytosol] + AMP [cytosol] + PPi [cytosol]. (No5), no gene assigned.
- 0.00957854 prot_Q9ULC5 [extracellular] + pmet_HMR_0433 [cytosol] → (13Z,16Z)-docosadienoyl-CoA [cytosol] + AMP [cytosol] + PPi [cytosol]. (No6), no gene assigned.
- 0.000231481 prot_O60488 [extracellular] + pmet_HMR_0437 [cytosol] → 10,13,16-docosatriynoic acid [cytosol] + ATP [cytosol] + CoA [cytosol]. (No1), no gene assigned.
- 0.000231481 prot_O95573 [extracellular] + pmet_HMR_0437 [cytosol] → 10,13,16-docosatriynoic acid [cytosol] + ATP [cytosol] + CoA [cytosol]. (No2), no gene assigned.
- 0.000231481 prot_O14975 [extracellular] + pmet_HMR_0437 [cytosol] → 10,13,16-docosatriynoic acid [cytosol] + ATP [cytosol] + CoA [cytosol]. (No3), no gene assigned.
- 0.000231481 prot_P33121 [extracellular] + pmet_HMR_0437 [cytosol] → 10,13,16-docosatriynoic acid [cytosol] + ATP [cytosol] + CoA [cytosol]. (No4), no gene assigned.
- 0.000231481 prot_Q9UKU0 [extracellular] + pmet_HMR_0437 [cytosol] → 10,13,16-docosatriynoic acid [cytosol] + ATP [cytosol] + CoA [cytosol]. (No5), no gene assigned.
- 0.000231481 prot_Q9ULC5 [extracellular] + pmet_HMR_0437 [cytosol] → 10,13,16-docosatriynoic acid [cytosol] + ATP [cytosol] + CoA [cytosol]. (No6), no gene assigned.
- 0.000231481 prot_O60488 [extracellular] + pmet_HMR_2942 [endoplasmic reticulum] → ATP [endoplasmic reticulum] + CoA [endoplasmic reticulum] + lauric acid [endoplasmic reticulum]. (No1), no gene assigned.
- 0.000231481 prot_O95573 [extracellular] + pmet_HMR_2942 [endoplasmic reticulum] → ATP [endoplasmic reticulum] + CoA [endoplasmic reticulum] + lauric acid [endoplasmic reticulum]. (No2), no gene assigned.
- 0.000231481 prot_O14975 [extracellular] + pmet_HMR_2942 [endoplasmic reticulum] → ATP [endoplasmic reticulum] + CoA [endoplasmic reticulum] + lauric acid [endoplasmic reticulum]. (No3), no gene assigned.
- 0.000231481 prot_P33121 [extracellular] + pmet_HMR_2942 [endoplasmic reticulum] → ATP [endoplasmic reticulum] + CoA [endoplasmic reticulum] + lauric acid [endoplasmic reticulum]. (No4), no gene assigned.
- 0.000231481 prot_Q9UKU0 [extracellular] + pmet_HMR_2942 [endoplasmic reticulum] → ATP [endoplasmic reticulum] + CoA [endoplasmic reticulum] + lauric acid [endoplasmic reticulum]. (No5), no gene assigned.
- 0.000231481 prot_Q9ULC5 [extracellular] + pmet_HMR_2942 [endoplasmic reticulum] → ATP [endoplasmic reticulum] + CoA [endoplasmic reticulum] + lauric acid [endoplasmic reticulum]. (No6), no gene assigned.
- 0.000231481 prot_O60488 [extracellular] + pmet_HMR_2943 [endoplasmic reticulum] → ATP [endoplasmic reticulum] + CoA [endoplasmic reticulum] + tridecylic acid [endoplasmic reticulum]. (No1), no gene assigned.
- 0.000231481 prot_O95573 [extracellular] + pmet_HMR_2943 [endoplasmic reticulum] → ATP [endoplasmic reticulum] + CoA [endoplasmic reticulum] + tridecylic acid [endoplasmic reticulum]. (No2), no gene assigned.
- 0.000231481 prot_O14975 [extracellular] + pmet_HMR_2943 [endoplasmic reticulum] → ATP [endoplasmic reticulum] + CoA [endoplasmic reticulum] + tridecylic acid [endoplasmic reticulum]. (No3), no gene assigned.
- 0.000231481 prot_P33121 [extracellular] + pmet_HMR_2943 [endoplasmic reticulum] → ATP [endoplasmic reticulum] + CoA [endoplasmic reticulum] + tridecylic acid [endoplasmic reticulum]. (No4), no gene assigned.
- 0.000231481 prot_Q9UKU0 [extracellular] + pmet_HMR_2943 [endoplasmic reticulum] → ATP [endoplasmic reticulum] + CoA [endoplasmic reticulum] + tridecylic acid [endoplasmic reticulum]. (No5), no gene assigned.
- 0.000231481 prot_Q9ULC5 [extracellular] + pmet_HMR_2943 [endoplasmic reticulum] → ATP [endoplasmic reticulum] + CoA [endoplasmic reticulum] + tridecylic acid [endoplasmic reticulum]. (No6), no gene assigned.
- 0.000231481 prot_O60488 [extracellular] + pmet_HMR_2944 [endoplasmic reticulum] → ATP [endoplasmic reticulum] + CoA [endoplasmic reticulum] + myristic acid [endoplasmic reticulum]. (No1), no gene assigned.
- 0.000231481 prot_O95573 [extracellular] + pmet_HMR_2944 [endoplasmic reticulum] → ATP [endoplasmic reticulum] + CoA [endoplasmic reticulum] + myristic acid [endoplasmic reticulum]. (No2), no gene assigned.
- 0.000231481 prot_O14975 [extracellular] + pmet_HMR_2944 [endoplasmic reticulum] → ATP [endoplasmic reticulum] + CoA [endoplasmic reticulum] + myristic acid [endoplasmic reticulum]. (No3), no gene assigned.
- 0.000231481 prot_P33121 [extracellular] + pmet_HMR_2944 [endoplasmic reticulum] → ATP [endoplasmic reticulum] + CoA [endoplasmic reticulum] + myristic acid [endoplasmic reticulum]. (No4), no gene assigned.
- 0.000231481 prot_Q9UKU0 [extracellular] + pmet_HMR_2944 [endoplasmic reticulum] → ATP [endoplasmic reticulum] + CoA [endoplasmic reticulum] + myristic acid [endoplasmic reticulum]. (No5), no gene assigned.
- 0.000231481 prot_Q9ULC5 [extracellular] + pmet_HMR_2944 [endoplasmic reticulum] → ATP [endoplasmic reticulum] + CoA [endoplasmic reticulum] + myristic acid [endoplasmic reticulum]. (No6), no gene assigned.
- 0.000231481 prot_O60488 [extracellular] + pmet_HMR_2945 [endoplasmic reticulum] → ATP [endoplasmic reticulum] + CoA [endoplasmic reticulum] + physeteric acid [endoplasmic reticulum]. (No1), no gene assigned.
- 0.000231481 prot_O95573 [extracellular] + pmet_HMR_2945 [endoplasmic reticulum] → ATP [endoplasmic reticulum] + CoA [endoplasmic reticulum] + physeteric acid [endoplasmic reticulum]. (No2), no gene assigned.
- 0.000231481 prot_O14975 [extracellular] + pmet_HMR_2945 [endoplasmic reticulum] → ATP [endoplasmic reticulum] + CoA [endoplasmic reticulum] + physeteric acid [endoplasmic reticulum]. (No3), no gene assigned.
- 0.000231481 prot_P33121 [extracellular] + pmet_HMR_2945 [endoplasmic reticulum] → ATP [endoplasmic reticulum] + CoA [endoplasmic reticulum] + physeteric acid [endoplasmic reticulum]. (No4), no gene assigned.
- 0.000231481 prot_Q9UKU0 [extracellular] + pmet_HMR_2945 [endoplasmic reticulum] → ATP [endoplasmic reticulum] + CoA [endoplasmic reticulum] + physeteric acid [endoplasmic reticulum]. (No5), no gene assigned.
- 0.000231481 prot_Q9ULC5 [extracellular] + pmet_HMR_2945 [endoplasmic reticulum] → ATP [endoplasmic reticulum] + CoA [endoplasmic reticulum] + physeteric acid [endoplasmic reticulum]. (No6), no gene assigned.
- 0.00957854 prot_O60488 [extracellular] + pmet_HMR_2946 [endoplasmic reticulum] → (9E)-tetradecenoyl-CoA [endoplasmic reticulum] + AMP [endoplasmic reticulum] + PPi [endoplasmic reticulum]. (No1), no gene assigned.
- (9E)-tetradecenoyl-CoA [endoplasmic reticulum] + L-carnitine [endoplasmic reticulum] + 7.21501e-06 prot_P43155 [extracellular] → CoA [endoplasmic reticulum] + tetradecenoylcarnitine(5) [endoplasmic reticulum]. (No1), encoded by CRAT.
- CoA [endoplasmic reticulum] + tetradecenoylcarnitine(5) [endoplasmic reticulum] + 7.21501e-06 prot_P43155 [extracellular] → (9E)-tetradecenoyl-CoA [endoplasmic reticulum] + L-carnitine [endoplasmic reticulum]. (reversible) (No1), encoded by CRAT.
- (7Z)-tetradecenoyl-CoA [endoplasmic reticulum] + L-carnitine [endoplasmic reticulum] + 7.21501e-06 prot_P43155 [extracellular] → CoA [endoplasmic reticulum] + tetradecenoylcarnitine(7) [endoplasmic reticulum]. (No1), encoded by CRAT.
- CoA [endoplasmic reticulum] + tetradecenoylcarnitine(7) [endoplasmic reticulum] + 7.21501e-06 prot_P43155 [extracellular] → (7Z)-tetradecenoyl-CoA [endoplasmic reticulum] + L-carnitine [endoplasmic reticulum]. (reversible) (No1), encoded by CRAT.
- 5-tetradecenoyl-CoA [endoplasmic reticulum] + L-carnitine [endoplasmic reticulum] + 7.21501e-06 prot_P43155 [extracellular] → CoA [endoplasmic reticulum] + tetradecenoylcarnitine(9) [endoplasmic reticulum]. (No1), encoded by CRAT.
- CoA [endoplasmic reticulum] + tetradecenoylcarnitine(9) [endoplasmic reticulum] + 7.21501e-06 prot_P43155 [extracellular] → 5-tetradecenoyl-CoA [endoplasmic reticulum] + L-carnitine [endoplasmic reticulum]. (reversible) (No1), encoded by CRAT.
- 7-hexadecenoyl-CoA [endoplasmic reticulum] + L-carnitine [endoplasmic reticulum] + 7.21501e-06 prot_P43155 [extracellular] → CoA [endoplasmic reticulum] + hexadecenoylcarnitine(9) [endoplasmic reticulum]. (No1), encoded by CRAT.
- CoA [endoplasmic reticulum] + hexadecenoylcarnitine(9) [endoplasmic reticulum] + 7.21501e-06 prot_P43155 [extracellular] → 7-hexadecenoyl-CoA [endoplasmic reticulum] + L-carnitine [endoplasmic reticulum]. (reversible) (No1), encoded by CRAT.
- (10Z)-heptadecenoyl-CoA [endoplasmic reticulum] + L-carnitine [endoplasmic reticulum] + 7.21501e-06 prot_P43155 [extracellular] → CoA [endoplasmic reticulum] + heptadecenoylcarnitine(7) [endoplasmic reticulum]. (No1), encoded by CRAT.